ARGININE AND PROLINE METABOLISM in an organism or community that the file does not name
Subsystem of AUG15_reduced_model_CF_ZeLa_P8_Bio145 (LewisLabUCSD/iCHO3K), a genome-scale metabolic model of an organism or community that the file does not name. It holds 27 reactions and 25 genes.

1. adenosylmethionine decarboxylase (ADMDC), EC 4.1.1.50
   H+ + s-adenosyl-l-methionine -> s-adenosylmethioninamine + co2  (cytosol)
   Genes: Amd1 or LOC100769515

2. GAUGE-R10107
   l-argininium(1+) + H+ + NADH + o2 <-> h2o + NAD+ + n-(omega)-hydroxyarginine  (cytosol)

3. L-Ornithine Carboxy-Lyase (Putrescine-Forming) (HMR_4422)
   H+ + ornithine -> co2 + putrescine  (extracellular space)
   Genes: Odc1

4. 5'-methylthioadenosine phosphorylase (MTAP), EC 2.4.2.28
   phosphate + 5-methylthioadenosine -> 5-methylthio-5-deoxy-d-ribose 1-phosphate + adenine  (cytosol)
   Genes: Mtap

5. 5-methylthioribose-1-phosphate isomerase (MTRI), EC 5.3.1.23
   5-methylthio-5-deoxy-d-ribose 1-phosphate <-> 5-methylthio-5-deoxy-d-ribulose 1-phosphate  (cytosol)
   Genes: Mri1

6. 5-Methylthio-5-deoxy-D-ribulose 1-phosphate dehydratase (MDRPD), EC 4.2.1.109
   5-methylthio-5-deoxy-d-ribulose 1-phosphate -> h2o + 2,3-diketo-5-methylthio-1-phosphopentane  (cytosol)
   Genes: Apip

7. Enolase-phosphatase E1 (ENOPH), EC 3.1.3.77
   h2o + 2,3-diketo-5-methylthio-1-phosphopentane -> H+ + 1,2-dihydroxy-5-(methylthio)pent-1-en-3-one + phosphate  (cytosol)
   Genes: Enoph1

8. 1;2-dihydroxy-3-keto-5-methylthiopentene dioxygenase (ARD), EC 1.13.11.54
   o2 + 1,2-dihydroxy-5-(methylthio)pent-1-en-3-one -> H+ + 2-keto-4-methylthiobutyrate + formate  (cytosol)
   Genes: Adi1 or LOC100754671

9. 2-keto-4-methylthiobutyrate transamination (UNK2)
   2 H+ + l-glutamine + 2-keto-4-methylthiobutyrate -> l-glutamate(1-) + l-methionine  (cytosol)

10. L-Arginine, NADPH:Oxygen Oxidoreductase (Nitric-Oxide-Forming) (r0145)
   2 l-argininium(1+) + 4 o2 + 3 NADPH -> 2 l-citrulline + 4 h2o + 3 NADP+ + 2 nitric oxide  (cytosol)
   Genes: Nos2 or Nos1 or Nos3

11. Spermine oxidase (SMOX)
   h2o + o2 + spermine c10h30n4 -> hydrogen peroxide + spermidine + beta-aminopropion aldehyde  (cytosol)
   Genes: Smox

12. Spermidine acetyltransferase (RE1234C)
   acetyl-coa + spermidine -> H+ + CoA + n1-acetylspermidine  (cytosol)
   Genes: Sat2 or Sat1

13. L-glutamate 5-semialdehyde dehydratase, reversible, mitochondrial (G5SADrm)
   l-glutamate 5-semialdehyde -> h2o + H+ + 1-pyrroline-5-carboxylate  (mitochondrion)

14. pyrroline-5-carboxylate reductase (m) (P5CRm), EC 1.5.1.2
   2 H+ + NADPH + 1-pyrroline-5-carboxylate -> l-proline + NADP+  (mitochondrion)
   Genes: Pycr1 or Pycr2

15. L-Proline, 2-Oxoglutarate:Oxygen Oxidoreductase (4-Hydroxylating) (HMR_4777)
   2-oxoglutarate + o2 + l-proline -> co2 + trans 4 hydroxy l proline c5h9no3 + succinate  (mitochondrion)
   Genes: P4ha2 or P4ha1 or P4ha3

16. trans-4-Hydroxy-L-proline:NAD+ 5-oxidoreductase Arginine and proline metabolism EC:1.5.1.2 (HPROxm), EC 1.5.1.12
   NAD+ + trans 4 hydroxy l proline c5h9no3 <-> 2 H+ + NADH + l 1 pyrroline 3 hydroxy 5 carboxylate c5h6no3  (mitochondrion)
   Genes: Pycr1 or Pycr2

17. trans-4-Hydroxy-L-proline:NAD+ 5-oxidoreductase Arginine and proline metabolism EC:1.5.1.2 (HPROym), EC 1.5.1.12
   trans 4 hydroxy l proline c5h9no3 + NADP+ <-> 2 H+ + l 1 pyrroline 3 hydroxy 5 carboxylate c5h6no3 + NADPH  (mitochondrion)
   Genes: Pycr1 or Pycr2

18. L-1-Pyrroline-3-hydroxy-5-carboxylate:NADP+ oxidoreductase Arginine and proline metabolism EC:1.5.1.12 (r0686), EC 1.2.1.88
   2 h2o + l 1 pyrroline 3 hydroxy 5 carboxylate c5h6no3 + NADP+ <-> H+ + l erythro 4 hydroxyglutamate c5h8no5 + NADPH  (mitochondrion)
   Genes: Aldh4a1

19. L-erythro-4-Hydroxyglutamate:2-oxoglutarate aminotransferase 2, mitochondrial (EHGLAT2m)
   oxaloacetate + l erythro 4 hydroxyglutamate c5h8no5 -> l-aspartate(1-) + 4 hydroxy 2 oxoglutarate c5h4o6  (mitochondrion)
   Genes: Got2

20. 2-dehydro-3-deoxy-phosphogluconate aldolase, mitochondrial (DDPGAm), EC 4.1.3.16, 4.1.3.42
   4 hydroxy 2 oxoglutarate c5h4o6 <-> glyoxylate + pyruvate  (mitochondrion)
   Genes: Hoga1

21. L-erythro-4-Hydroxyglutamate:2-oxoglutarate aminotransferase, mitochondrial (EHGLATm), EC 2.6.1.23
   2-oxoglutarate + l erythro 4 hydroxyglutamate c5h8no5 -> l-glutamate(1-) + 4 hydroxy 2 oxoglutarate c5h4o6  (mitochondrion)
   Genes: Got2

22. pyrroline-5-carboxylate reductase (m) (P5CRxm), EC 1.5.1.2, 1.5.99.8
   2 H+ + NADH + 1-pyrroline-5-carboxylate -> NAD+ + l-proline  (mitochondrion)
   Genes: Pycr1 or Pycr2

23. L-Proline, 2-Oxoglutarate:Oxygen Oxidoreductase (4-Hydroxylating) (HMR_4776)
   o2 + 2-oxoglutarate + l-proline -> co2 + trans 4 hydroxy l proline c5h9no3 + succinate  (cytosol)
   Genes: P4ha2 or P4ha1 or P4ha3

24. trans-4-Hydroxy-L-proline:NAD+ 5-oxidoreductase Arginine and proline metabolism EC:1.5.1.2 (r0615)
   NAD+ + trans 4 hydroxy l proline c5h9no3 <-> 2 H+ + NADH + l 1 pyrroline 3 hydroxy 5 carboxylate c5h6no3  (cytosol)
   Genes: Pycr2 or Pycr1

25. trans-4-Hydroxy-L-proline:NADP+ 5-oxidoreductase Arginine and proline metabolism EC:1.5.1.2 (r0617)
   NADP+ + trans 4 hydroxy l proline c5h9no3 <-> 2 H+ + l 1 pyrroline 3 hydroxy 5 carboxylate c5h6no3 + NADPH  (cytosol)
   Genes: Pycr2 or Pycr1

26. pyrroline-5-carboxylate reductase (P5CR), EC 1.5.1.2
   2 H+ + 1-pyrroline-5-carboxylate + NADPH -> NADP+ + l-proline  (cytosol)
   Genes: Pycr2 or Pycr3

27. Proline dehydrogenase (PROD2), EC 1.5.-.-, 1.5.99.8
   l-proline + FAD -> H+ + 1-pyrroline-5-carboxylate + FADH2  (cytosol)
   Genes: Prodh2

Genes: Amd1, LOC100769515, Adi1, LOC100754671, Hoga1, Got2, Enoph1, Odc1, P4ha2, P4ha1, P4ha3, Pycr1, Pycr2, Apip, Mtap, Mri1, Pycr3, Prodh2, Nos2, Nos1, Nos3, Aldh4a1, Sat2, Sat1, Smox